One subsystem of AGORA2 Alcaligenes faecalis subsp faecalis NCIB 8687, a genome-scale metabolic model of Alcaligenes faecalis subsp faecalis NCIB 8687, version 2.01: 15 reactions and 15 genes.

1. L-aspartate oxidase, EC 1.4.3.16
   L-aspartate + H2O + O2 → Hydrogen peroxide + Ammonium + Oxaloacetate  (cytosol)
   Genes: g.24921.CDS.1347

2. L-aspartate oxidase, EC 1.4.3.16
   L-aspartate + O2 → Hydrogen peroxide + H+ + Iminoaspartate  (cytosol)
   Genes: 1156918.4.1082.peg

3. quinolinate synthase, EC 4.1.99.-
   Dihydroxyacetone phosphate + Iminoaspartate → 2 H2O + phosphate + quinolinate(2-)  (cytosol)
   Genes: 1156918.4.1081.peg

4. Nicotinate-Nucleotide Diphosphorylase (Carboxylating), EC 2.4.2.19
   2 H+ + 5-Phospho-alpha-D-ribose 1-diphosphate + quinolinate(2-) → CO2 + Nicotinate D-ribonucleotide + Diphosphate  (cytosol)
   Genes: 1156918.4.2894.peg

5. Nicotinate-Nucleotide Adenylyltransferase, EC 2.7.7.1, 2.7.7.18
   ATP + H+ + Nicotinate D-ribonucleotide → Deamino-NAD+ + Diphosphate  (cytosol)
   Genes: 1156918.4.2005_4.peg

6. NAD synthase (nh3), EC 6.3.1.5, 6.3.5.1
   ATP + Deamino-NAD+ + Ammonium → AMP + H+ + NAD+ + Diphosphate  (cytosol)
   Genes: 1156918.4.2721.peg

7. Nicotinate-nucleotide dimethylbenzimidazole phosphoribosyltransferase, EC 2.4.2.21
   5,6-Dimethylbenzimidazole + Nicotinate D-ribonucleotide → N1-(5-Phospho-alpha-D-ribosyl)-5,6-dimethylbenzimidazole + H+ + Nicotinate  (cytosol)

8. NAPRTase, EC 2.4.2.11
   H+ + Nicotinate + 5-Phospho-alpha-D-ribose 1-diphosphate → Nicotinate D-ribonucleotide + Diphosphate  (cytosol)
   Genes: g.24921.CDS.1477

9. Nicotinate D-Ribonucleotide Phosphohydrolase, EC 3.1.3.-, 3.1.3.5
   H2O + Nicotinate D-ribonucleotide → Nicotinate D-ribonucleoside + phosphate  (cytosol)
   Genes: g.24921.CDS.5

10. L-aspartate oxidase, EC 1.4.3.16
   L-aspartate + FMN → Reduced FMN + H+ + Iminoaspartate  (cytosol)
   Genes: 1156918.4.peg.1082

11. NAD Kinase, EC 2.7.1.23
   ATP + NAD+ → ADP + H+ + NADP+  (cytosol)
   Genes: g.24921.CDS.2139

12. NAD kinase (dTTP), EC 2.7.1.23
   dTTP + NAD+ → dTDP + H+ + NADP+  (cytosol)
   Genes: g.24921.CDS.2139

13. nicotinamide-nucleotide adenylyltransferase, EC 2.7.7.1, 2.7.7.18
   ATP + H+ + NMN → NAD+ + Diphosphate  (cytosol)
   Genes: g.24921.CDS.2182

14. NMN phosphatase, EC 3.1.3.2
   ADP + H+ + NMN → ATP + N-Ribosylnicotinamide  (cytosol)
   Genes: g.24921.CDS.969

15. NAD(P) transhydrogenase (B-specific), EC 1.6.1.1
   NAD+ + NADPH ⇌ NADH + NADP+  (cytosol)
   Genes: ((g.24921.CDS.1814 or g.24921.CDS.1742)) or ((g.24921.CDS.1889))

Subsystem: NAD metabolism